Reactions with no subsystem in an organism or community that the file does not name (part 1 of 3)
Subsystem of Shewanella_SEED_model (YongNie-PKU/GSMM-models), a genome-scale metabolic model of an organism or community that the file does not name. It holds 378 reactions and 254 genes.

- S-Adenosyl-L-methionine + S + Dethiobiotin → L-Methionine + H+ + BIOT + 5'-Deoxyadenosine in the cytosol_0. Biotin synthase (EC 2.8.1.6), encoded by ABI39430.1.
- H2O + Gly-Met ⇌ Glycine + L-Methionine in the cytosol_0. aminopeptidase (EC 3.4.13.18), encoded by (ABI37964.1 or ABI39713.1) or (ABI37882.1 or ABI39898.1) or (ABI40111.1 or ABI38750.1) or ABI38911.1 or ABI37812.1 or ABI38911.1.
- H2O + gly-asp-L ⇌ Glycine + L-Aspartate in the cytosol_0. aminopeptidase (EC 3.4.13.18), encoded by (ABI37964.1 or ABI39713.1) or (ABI39898.1 or ABI37882.1) or (ABI40111.1 or ABI38750.1) or ABI38911.1 or ABI37812.1 or ABI38911.1.
- H2O + Gly-Phe ⇌ Glycine + L-Phenylalanine in the cytosol_0. Gly-Phe aminopeptidase (EC 3.4.11.2), encoded by (ABI39713.1 or ABI37964.1) or (ABI39898.1 or ABI37882.1) or (ABI38750.1 or ABI40111.1) or ABI38911.1 or ABI37812.1 or ABI38911.1.
- H2O + L-alanylglycine ⇌ Glycine + L-Alanine in the cytosol_0. aminopeptidase (EC 3.4.13.18), encoded by (ABI39713.1 or ABI37964.1) or (ABI39898.1 or ABI37882.1) or (ABI38750.1 or ABI40111.1) or ABI38911.1 or ABI37812.1 or ABI38911.1.
- H2O + Gly-Tyr ⇌ Glycine + L-Tyrosine in the cytosol_0. Gly-Try aminopeptidase (EC 3.4.11.2), encoded by (ABI37964.1 or ABI39713.1) or (ABI37882.1 or ABI39898.1) or (ABI38750.1 or ABI40111.1) or ABI38911.1 or ABI37812.1 or ABI38911.1.
- H2O + Gly-Gln ⇌ Glycine + L-Glutamine in the cytosol_0. aminopeptidase (EC 3.4.13.18), encoded by (ABI37964.1 or ABI39713.1) or (ABI39898.1 or ABI37882.1) or (ABI38750.1 or ABI40111.1) or ABI38911.1 or ABI37812.1 or ABI38911.1.
- H2O + Gly-Cys ⇌ Glycine + L-Cysteine in the cytosol_0. Gly-Cys aminopeptidase (EC 3.4.11.2), encoded by (ABI37964.1 or ABI39713.1) or (ABI37882.1 or ABI39898.1) or (ABI40111.1 or ABI38750.1) or ABI38911.1 or ABI37812.1 or ABI38911.1.
- H2O + gly-glu-L ⇌ L-Glutamate + Glycine in the cytosol_0. methionyl aminopeptidase, encoded by (ABI39713.1 or ABI37964.1) or (ABI39898.1 or ABI37882.1) or (ABI40111.1 or ABI38750.1) or ABI38911.1 or ABI37812.1 or ABI38911.1.
- ATP + L-Glutamate + 10-Formyltetrahydrofolate → ADP + Phosphate + H+ + 10-Formyl-THF-L-glutamate in the cytosol_0. 10-Formyltetrahydrofolate:L-glutamate ligase (ADP-forming) (EC 6.3.2.12, 6.3.2.17), encoded by ABI38505.1 and ABI38505.1.
- H2O + ala-L-glu-L ⇌ L-Glutamate + L-Alanine in the cytosol_0. methionyl aminopeptidase, encoded by (ABI39713.1 or ABI37964.1) or (ABI39898.1 or ABI37882.1) or (ABI40111.1 or ABI38750.1) or ABI38911.1 or ABI37812.1 or ABI38911.1.
- 2-Oxoglutarate + 4-Hydroxy-L-glutamate ⇌ L-Glutamate + 4-Hydroxy-2-oxoglutarate in the cytosol_0. 4-Hydroxy-L-glutamate:2-oxoglutarate aminotransferase (EC 2.6.1.23), encoded by ABI39093.1 or ABI38995.1 or ABI38827.1.
- L-Glutamate + H+ + L-3-Cyanoalanine → H2O + CO2 + gamma-Glutamyl-3-aminopropiononitrile in the cytosol_0. gamma glutamyltranspeptidase family protein (EC 2.3.2.2), encoded by ABI39368.1 or ABI40410.1.
- ATP + L-Glutamate + H+ ⇌ ADP + L-Glutamyl 1-phosphate in the cytosol_0. ATP:L-glutamate 1-phosphotransferase (EC 2.7.2.13), encoded by ABI37855.1.
- 40.1102 ATP + 0.00309647 Co2+ + 0.00309647 Pyridoxal phosphate + 0.010648 Dianteisoheptadecanoylphosphatidylethanolamine + 0.00309647 NADP + 0.00309647 Heme + 0.127801 L-Methionine + 0.00309647 Siroheme + 0.010648 Dianteisoheptadecanoylphosphatidylglycerol + 0.241799 L-Isoleucine + 0.200831 L-Aspartate + 0.00309647 Calomide + 0.184355 L-Proline + 0.00309647 Mg + 0.50987 Glycine + 0.352233 L-Valine + 0.00309647 Riboflavin + 0.0841036 CTP + 0.0160207 TTP + 0.00309647 S-Adenosyl-L-methionine + 0.00309647 Spermidine + 0.246697 L-Arginine + 0.00309647 CoA + 0.00309647 Ca2+ + 0.0250106 Bactoprenyl diphosphate + 0.010648 phosphatidylethanolamine dioctadecanoyl + 0.00309647 Menaquinone 8 + 0.00309647 2-Demethylmenaquinone 8 + 0.0160207 dGTP + 0.120677 L-Tyrosine + 0.00309647 Cl- + 0.010648 Stearoylcardiolipin (B. subtilis) + 0.00309647 Tetrahydrofolate + 0.00309647 FAD + 0.219088 L-Glutamate + 0.200831 L-Asparagine + 0.0761465 L-Cysteine + 0.0792636 L-Histidine + 0.00309647 Mn2+ + 0.0160207 dATP + 0.00309647 5-Methyltetrahydrofolate + 0.00309647 ACP + 0.211073 L-Threonine + DNA replication + 0.010648 Phosphatidylglycerol dioctadecanoyl + 0.010648 Isoheptadecanoylcardiolipin (B. subtilis) + 0.00309647 Cu2+ + 0.010648 Anteisoheptadecanoylcardiolipin (B. subtilis) + 0.00309647 Sulfate + Protein biosynthesis + 0.135407 GTP + 0.00309647 Fe2+ + 0.0160207 dCTP + 0.0250106 Peptidoglycan polymer (n subunits) + 0.00309647 Ubiquinone-8 + 0.427934 L-Alanine + 0.00309647 fe3 + 0.00309647 Putrescine + 0.010648 Diisoheptadecanoylphosphatidylethanolamine + 0.179456 L-Serine + 0.00309647 K+ + RNA transcription + 0.375389 L-Leucine + 35.5403 H2O + 0.285438 L-Lysine + 0.00309647 GSH + 0.0472019 L-Tryptophan + 0.00309647 Zn2+ + 0.154519 L-Phenylalanine + 0.219088 L-Glutamine + 0.0250106 core oligosaccharide lipid A + 0.0908319 UTP + 0.010648 Diisoheptadecanoylphosphatidylglycerol + 0.00309647 10-Formyltetrahydrofolate + 0.00309647 TPP + 0.00309647 NAD → 0.0250106 Peptidoglycan polymer (n-1 subunits) + 0.00309647 apo-ACP + 39.9969 Phosphate + 40 ADP + Biomass + 0.00309647 Dimethylbenzimidazole + 0.484601 PPi + 40 H+ + 0.00309647 Cobinamide in the cytosol_0. GramNegativeBiomass auto biomass, no gene assigned.
- Undecaprenyl-diphospho-N-acetylmuramoyl--N-acetylglucosamine-L-ala-D-glu-meso-2-6-diaminopimeloyl-D-ala-D-ala + Peptidoglycan polymer (n-1 subunits) ⇌ Bactoprenyl diphosphate + Peptidoglycan polymer (n subunits) in the cytosol_0. Peptidoglycan subunit synthesis, encoded by ABI40767.1 or ABI37704.1.
- H2O + ala-L-Thr-L ⇌ L-Alanine + L-Threonine in the cytosol_0. methionyl aminopeptidase, encoded by (ABI37964.1 or ABI39713.1) or (ABI37882.1 or ABI39898.1) or (ABI38750.1 or ABI40111.1) or ABI38911.1 or ABI37812.1 or ABI38911.1.
- H2O + Ala-Gln ⇌ L-Alanine + L-Glutamine in the cytosol_0. aminopeptidase (EC 3.4.13.18), encoded by (ABI37964.1 or ABI39713.1) or (ABI39898.1 or ABI37882.1) or (ABI38750.1 or ABI40111.1) or ABI38911.1 or ABI37812.1 or ABI38911.1.
- H2O + ala-L-asp-L ⇌ L-Alanine + L-Aspartate in the cytosol_0. aminopeptidase (EC 3.4.13.18), encoded by (ABI37964.1 or ABI39713.1) or (ABI37882.1 or ABI39898.1) or (ABI40111.1 or ABI38750.1) or ABI38911.1 or ABI37812.1 or ABI38911.1.
- H2O + Ala-His ⇌ L-Alanine + L-Histidine in the cytosol_0. aminopeptidase (EC 3.4.13.18), encoded by (ABI39713.1 or ABI37964.1) or (ABI39898.1 or ABI37882.1) or (ABI38750.1 or ABI40111.1) or ABI38911.1 or ABI37812.1 or ABI38911.1.
- H2O + H+ + met-L-ala-L ⇌ L-Alanine + L-Methionine in the cytosol_0. methionyl aminopeptidase, encoded by (ABI37964.1 or ABI39713.1) or (ABI39898.1 or ABI37882.1) or (ABI38750.1 or ABI40111.1) or ABI38911.1 or ABI37812.1 or ABI38911.1.
- H2O + 2 NAD + L-Histidinol ⇌ 2 NADH + 3 H+ + L-Histidine in the cytosol_0. L-Histidinol:NAD+ oxidoreductase (EC 1.1.1.23), encoded by ABI38873.1.
- H2O + Gly-Leu ⇌ Glycine + L-Leucine in the cytosol_0. Gly-Leu aminopeptidase (EC 3.4.11.2), encoded by (ABI39713.1 or ABI37964.1) or (ABI37882.1 or ABI39898.1) or (ABI38750.1 or ABI40111.1) or ABI38911.1 or ABI37812.1 or ABI38911.1.
- H2O + Glycodeoxycholate ⇌ Glycine + Deoxycholate in the cytosol_0. Glycodeoxycholate amidohydrolase (EC 3.5.1.24), encoded by ABI37675.1.
- H2O + gly-asn-L ⇌ Glycine + L-Asparagine in the cytosol_0. methionyl aminopeptidase, encoded by (ABI39713.1 or ABI37964.1) or (ABI39898.1 or ABI37882.1) or (ABI38750.1 or ABI40111.1) or ABI38911.1 or ABI37812.1 or ABI38911.1.
- H2O + Taurodeoxycholate ⇌ Taurine + Deoxycholate in the cytosol_0. Taurodeoxycholate amidohydrolase (EC 3.5.1.24), encoded by ABI37675.1.
- ATP + L-Tyrosine + L-Cysteine + 1-deoxy-D-xylulose5-phosphate → H2O + CO2 + PPi + AMP + L-Alanine + 2 H+ + 4-Methyl-5--2-phosphoethyl-thiazole + 4-Hydroxy-benzylalcohol in the cytosol_0. thiazole phosphate synthesis, encoded by unknown genes and ABI37375.1 and unknown gene and ABI38958.1 and unknown gene.
- Succinate + H+ + Cystathionine ⇌ L-Cysteine + O-Succinyl-L-homoserine in the cytosol_0. O-Succinyl-L-homoserine succinate-lyase (adding cysteine) (EC 2.5.1.48), encoded by ABI40505.1.
- O2 + L-Phenylalanine + Tetrahydrobiopterin → L-Tyrosine + 4a-Hydroxytetrahydrobiopterin in the cytosol_0. L phenylalanine tetrahydrobiopterin oxygen oxidoreductase4 hydroxylating (EC 1.14.16.1), encoded by ABI39678.1.
- 4a-Hydroxytetrahydrobiopterin ⇌ H2O + Dihydrobiopterin in the cytosol_0. 4a-hydroxytetrahydrobiopterin hydro-lyase (EC 4.2.1.96), encoded by ABI39677.1.
- ATP + CoA + fa6 → PPi + AMP + fa6coa in the cytosol_0. FACOAL160(ISO) (EC 6.2.1.3), encoded by ABI37963.1 or ABI39356.1 or ABI39250.1 or ABI40681.1 or ABI37159.1.
- Glycerol-3-phosphate + fa6coa → CoA + 1-isohexadecanoyl-sn-glycerol 3-phosphate in the cytosol_0. isohexadecanoyl-glycerol-3-phosphate O-acyltransferase (EC 2.3.1.15), encoded by ABI40851.1.
- CoA + 2 H+ + 14-methyl-pentadecanoyl-ACP ⇌ fa6coa + ACP in the cytosol_0. 14-methyl-pentadecanoyl-ACP:[acyl-carrier-protein] transferase (EC 2.3.1.0), encoded by ABI39468.1.
- CoA + Myristoyl-ACP ⇌ Myristoyl-CoA + ACP in the cytosol_0. Acyl carrier protein acetyltransferase, encoded by ABI39468.1.
- Glycerol-3-phosphate + Myristoyl-CoA → CoA + 1-tetradecanoyl-sn-glycerol 3-phosphate in the cytosol_0. myristoyl-glycerol-3-phosphate O-acyltransferase (EC 2.3.1.15), encoded by ABI40851.1.
- H2O + 1-tetradecanoyl-sn-glycerol 3-phosphate ⇌ H+ + Glycerol-3-phosphate + Myristic acid in the cytosol_0. Lysophospholipase L1 (2-acylglycerophosphotidate, n-C14:0) (periplasm) (EC 3.1.1.5), encoded by ABI40977.1.
- Glycerol-3-phosphate + CDP-1,2-diisopentadecanoylglycerol ⇌ CMP + Diisopentadecanoylphosphatidylglycerophosphate in the cytosol_0. isopentadecanoyl-CDPdiacylglycerol:sn-glycerol-3-phosphate 3-phosphatidyltransferase (EC 2.7.8.5), encoded by ABI38627.1.
- H2O + Diisopentadecanoylphosphatidylglycerophosphate → Phosphate + H+ + Diisopentadecanoylphosphatidylglycerol in the cytosol_0. isopentadecanoyl-Phosphatidylglycerophosphate phosphohydrolase (EC 3.1.3.27), encoded by ABI38182.1 or ABI37449.1.
- Glycerol-3-phosphate + fa4coa → CoA + 1-anteisopentadecanoyl-sn-glycerol 3-phosphate in the cytosol_0. anteisopentadecanoyl-glycerol-3-phosphate O-acyltransferase (EC 2.3.1.15), encoded by ABI40851.1.
- Glycerol-3-phosphate + fa11coa → CoA + 1-isoheptadecanoyl-sn-glycerol 3-phosphate in the cytosol_0. isoheptadecanoyl-glycerol-3-phosphate O-acyltransferase (EC 2.3.1.15), encoded by ABI40851.1.
- 1-isoheptadecanoyl-sn-glycerol 3-phosphate + fa11coa → H+ + 1,2-diisoheptadecanoyl-sn-glycerol 3-phosphate + CoA in the cytosol_0. isoheptadecanoyl-1-acylglycerol-3-phosphate O-acyltransferase (EC 2.3.1.51), encoded by unknown gene.
- ATP + 1,2-Diisoheptadecanoyl-sn-glycerol ⇌ ADP + 1,2-diisoheptadecanoyl-sn-glycerol 3-phosphate in the cytosol_0. isoheptadecanoyl-Diacylglycerol kinase (EC 2.7.1.107), encoded by ABI39265.1.
- CTP + 1,2-diisoheptadecanoyl-sn-glycerol 3-phosphate ⇌ PPi + H+ + CDP-1,2-diisoheptadecanoylglycerol in the cytosol_0. isoheptadecanoyl-phosphatidate cytidylyltransferase (EC 2.7.7.41), encoded by ABI39707.1.
- L-Serine + CDP-1,2-diisoheptadecanoylglycerol → CMP + 2 H+ + Diisoheptadecanoylphosphatidylserine in the cytosol_0. isoheptadecanoyl-CDPdiacylglycerol-serine O-phosphatidyltransferase (EC 2.7.8.8), encoded by ABI40060.1 or ABI39009.1.
- 2 H+ + Diisoheptadecanoylphosphatidylserine ⇌ CO2 + Diisoheptadecanoylphosphatidylethanolamine in the cytosol_0. isoheptadecanoyl-phosphatidylserine decarboxylase (EC 4.1.1.65), encoded by ABI37669.1.
- Glycerol-3-phosphate + CDP-1,2-diisoheptadecanoylglycerol ⇌ CMP + Diisoheptadecanoylphosphatidylglycerophosphate in the cytosol_0. isoheptadecanoyl-CDPdiacylglycerol:sn-glycerol-3-phosphate 3-phosphatidyltransferase (EC 2.7.8.5), encoded by ABI38627.1.
- H2O + Diisoheptadecanoylphosphatidylglycerophosphate → Phosphate + H+ + Diisoheptadecanoylphosphatidylglycerol in the cytosol_0. isoheptadecanoyl-Phosphatidylglycerophosphate phosphohydrolase (EC 3.1.3.27), encoded by ABI38182.1 or ABI37449.1.
- 2 Diisoheptadecanoylphosphatidylglycerol → Glycerol + Isoheptadecanoylcardiolipin (B. subtilis) in the cytosol_0. isoheptadecanoyl-cardiolipin synthase, encoded by unknown gene.
- H2O + Glycerol 2-phosphate ⇌ Phosphate + H+ + Glycerol in the cytosol_0. Glycerol-2-phosphate phosphohydrolase (EC 3.1.3.19), encoded by ABI37516.1.
- H2O + 2-dodecanoyl-sn-glycerol 3-phosphate ⇌ 2 H+ + Glycerol-3-phosphate + ddca in the cytosol_0. Lysophospholipase L2 (2-acylglycerophosphotidate, n-C12:0) (EC 3.1.1.5), encoded by ABI40977.1.
- H2O + 1-dodecanoyl-sn-glycerol 3-phosphate ⇌ H+ + Glycerol-3-phosphate + ddca in the cytosol_0. Lysophospholipase L1 (2-acylglycerophosphotidate, n-C12:0) (periplasm) (EC 3.1.1.5), encoded by ABI40977.1.
- H2O + 2-octadec-11-enoyl-sn-glycerol 3-phosphate ⇌ 2 H+ + Glycerol-3-phosphate + octadecenoate in the cytosol_0. Lysophospholipase L2 (2-acylglycerophosphotidate, n-C18:1) (EC 3.1.1.5), encoded by ABI40977.1.
- H2O + 1-octadec-11-enoyl-sn-glycerol 3-phosphate ⇌ 2 H+ + Glycerol-3-phosphate + octadecenoate in the cytosol_0. Lysophospholipase L1 (2-acylglycerophosphotidate, n-C18:1) (periplasm) (EC 3.1.1.5), encoded by ABI40977.1.
- Glycerol-3-phosphate + CDP-1,2-dianteisopentadecanoylglycerol ⇌ CMP + Dianteisopentadecanoylphosphatidylglycerophosphate in the cytosol_0. anteisopentadecanoyl-CDPdiacylglycerol:sn-glycerol-3-phosphate 3-phosphatidyltransferase (EC 2.7.8.5), encoded by ABI38627.1.
- H2O + Dianteisopentadecanoylphosphatidylglycerophosphate → Phosphate + H+ + Dianteisopentadecanoylphosphatidylglycerol in the cytosol_0. anteisopentadecanoyl-Phosphatidylglycerophosphate phosphohydrolase (EC 3.1.3.27), encoded by ABI38182.1 or ABI37449.1.
- H2O + 1-hexadecanoyl-sn-glycerol 3-phosphate ⇌ 2 H+ + Glycerol-3-phosphate + Palmitate in the cytosol_0. Lysophospholipase L1 (2-acylglycerophosphotidate, n-C16:0) (periplasm) (EC 3.1.1.5), encoded by ABI40977.1.
- H+ + Glycerol-3-phosphate + Octadecanoyl-ACP → ACP + 1-octadecanoyl-sn-glycerol 3-phosphate in the cytosol_0. glycerol-3-phosphate acyltransferase (C18:0) (EC 2.3.1.15), encoded by ABI40851.1.
- CoA + H+ + Octodecanoyl-ACP ⇌ strcoa + ACP in the cytosol_0. stearyl-ACP:[acyl-carrier-protein] transferase (EC 2.3.1.3), encoded by ABI39468.1.
- CoA + 2 H+ + 13-methyl-tetra-decanoyl-ACP ⇌ fa3coa + ACP in the cytosol_0. 13-methyl-tetra-decanoyl-ACP:[acyl-carrier-protein] transferase (EC 2.3.1.0), encoded by ABI39468.1.
- Glycerol-3-phosphate + fa3coa → CoA + 1-isopentadecanoyl-sn-glycerol 3-phosphate in the cytosol_0. isopentadecanoyl-glycerol-3-phosphate O-acyltransferase (EC 2.3.1.15), encoded by ABI40851.1.
- 2-Methylbutyryl-CoA + ACP ⇌ CoA + H+ + 2-methylbutyryl-ACP in the cytosol_0. 2-methylbutanoyl-CoA:[acyl-carrier-protein] transferase (EC 2.3.1.0), encoded by ABI39468.1.
- Malonyl-acyl-carrierprotein- + 2-methylbutyryl-ACP → CO2 + ACP + 4-methyl-3-oxo-hexanoyl-ACP in the cytosol_0. 4-methyl-3-oxo-hexanoyl-ACP:malonyl-[acyl-carrier-protein] C-acyltransferase (decarboxylating) (EC 2.3.1.0), encoded by (ABI39469.1 or ABI38598.1) and ABI39465.1.
- Isobutyryl-CoA + ACP ⇌ CoA + H+ + isobutyryl-ACP in the cytosol_0. 2-methylpropionyl-CoA:[acyl-carrier-protein] transferase (EC 2.3.1.0), encoded by ABI39468.1.
- Malonyl-acyl-carrierprotein- + isobutyryl-ACP → CO2 + ACP + 4-methyl-3-oxo-pentanoyl-ACP in the cytosol_0. 2-methylpropionyl-ACP:malonyl-[acyl-carrier-protein] C-acyltransferase (decarboxylating) (EC 2.3.1.0), encoded by ABI39465.1 and (ABI39469.1 or ABI38598.1).
- CoA + 2 H+ + 14-methyl-hexa-decanoyl-ACP ⇌ fa12coa + ACP in the cytosol_0. 14-methyl-hexa-decanoyl-ACP:[acyl-carrier-protein] transferase (EC 2.3.1.0), encoded by ABI39468.1.
- Glycerol-3-phosphate + fa12coa → CoA + 1-anteisoheptadecanoyl-sn-glycerol 3-phosphate in the cytosol_0. anteisoheptadecanoyl-glycerol-3-phosphate O-acyltransferase (EC 2.3.1.15), encoded by ABI40851.1.
- 1-anteisoheptadecanoyl-sn-glycerol 3-phosphate + fa12coa → CoA + 1,2-dianteisoheptadecanoyl-sn-glycerol 3-phosphate + H+ in the cytosol_0. anteisoheptadecanoyl-1-acylglycerol-3-phosphate O-acyltransferase (EC 2.3.1.51), encoded by unknown gene.
- ATP + 1,2-Dianteisoheptadecanoyl-sn-glycerol ⇌ ADP + 1,2-dianteisoheptadecanoyl-sn-glycerol 3-phosphate in the cytosol_0. anteisoheptadecanoyl-Diacylglycerol kinase (EC 2.7.1.107), encoded by ABI39265.1.
- CTP + 1,2-dianteisoheptadecanoyl-sn-glycerol 3-phosphate ⇌ PPi + H+ + CDP-1,2-dianteisoheptadecanoylglycerol in the cytosol_0. anteisoheptadecanoyl-phosphatidate cytidylyltransferase (EC 2.7.7.41), encoded by ABI39707.1.
- L-Serine + CDP-1,2-dianteisoheptadecanoylglycerol → CMP + 2 H+ + Dianteisoheptadecanoylphosphatidylserine in the cytosol_0. anteisoheptadecanoyl-CDPdiacylglycerol-serine O-phosphatidyltransferase (EC 2.7.8.8), encoded by ABI39009.1 or ABI40060.1.
- 2 H+ + Dianteisoheptadecanoylphosphatidylserine ⇌ CO2 + Dianteisoheptadecanoylphosphatidylethanolamine in the cytosol_0. anteisoheptadecanoyl-phosphatidylserine decarboxylase (EC 4.1.1.65), encoded by ABI37669.1.
- Glycerol-3-phosphate + CDP-1,2-dianteisoheptadecanoylglycerol ⇌ CMP + Dianteisoheptadecanoylphosphatidylglycerophosphate in the cytosol_0. anteisoheptadecanoyl-CDPdiacylglycerol:sn-glycerol-3-phosphate 3-phosphatidyltransferase (EC 2.7.8.5), encoded by ABI38627.1.
- H2O + Dianteisoheptadecanoylphosphatidylglycerophosphate → Phosphate + H+ + Dianteisoheptadecanoylphosphatidylglycerol in the cytosol_0. anteisoheptadecanoyl-Phosphatidylglycerophosphate phosphohydrolase (EC 3.1.3.27), encoded by ABI38182.1 or ABI37449.1.
- 2 Dianteisoheptadecanoylphosphatidylglycerol → Glycerol + Anteisoheptadecanoylcardiolipin (B. subtilis) in the cytosol_0. anteisoheptadecanoyl-cardiolipin synthase, encoded by unknown gene.
- CoA + 2 H+ + 12-methyl-tetra-decanoyl-ACP ⇌ fa4coa + ACP in the cytosol_0. 12-methyl-tetra-decanoyl-ACP:[acyl-carrier-protein] transferase (EC 2.3.1.0), encoded by ABI39468.1.
- CoA + 2 H+ + 12-methyl-tridecanoyl-ACP ⇌ fa1coa + ACP in the cytosol_0. 12-methyl-tridecanoyl-ACP:[acyl-carrier-protein] transferase (EC 2.3.1.0), encoded by ABI39468.1.
- Glycerol-3-phosphate + fa1coa → CoA + 1-isotetradecanoyl-sn-glycerol 3-phosphate in the cytosol_0. isotetradecanoyl-glycerol-3-phosphate O-acyltransferase (EC 2.3.1.15), encoded by ABI40851.1.
- CoA + 2 H+ + 15-methyl-hexa-decanoyl-ACP ⇌ fa11coa + ACP in the cytosol_0. 15-methyl-hexa-decanoyl-ACP:[acyl-carrier-protein] transferase (EC 2.3.1.0), encoded by ABI39468.1.
- Isovaleryl-CoA + ACP ⇌ CoA + H+ + isovaleryl-ACP in the cytosol_0. 3-methylbutanoyl-CoA:[acyl-carrier-protein] transferase (EC 2.3.1.0), encoded by ABI39468.1.
- Malonyl-acyl-carrierprotein- + isovaleryl-ACP → CO2 + ACP + 5-methyl-3-oxo-hexanoyl-ACP in the cytosol_0. 3-methylbutanoyl-ACP:malonyl-[acyl-carrier-protein] C-acyltransferase (decarboxylating) (EC 2.3.1.0), encoded by (ABI39469.1 or ABI38598.1) and ABI39465.1.
- CO2 + ACP + 2 NADP + Myristoyl-ACP + H2O → Malonyl-acyl-carrierprotein- + 2 H+ + Dodecanoyl-ACP + 2 NADPH in the cytosol_0. fatty-acyl-ACP synthase (n-C14:0ACP), mitochondrial, encoded by unknown gene.
- Glycerol-3-phosphate + Dodecanoyl-ACP → ACP + 1-dodecanoyl-sn-glycerol 3-phosphate in the cytosol_0. glycerol-3-phosphate acyltransferase (C12:0) (EC 2.3.1.15), encoded by ABI40851.1.
- Malonyl-acyl-carrierprotein- + 7-methyl-octanoyl-ACP → CO2 + ACP + 9-methyl-3-oxo-decanoyl-ACP in the cytosol_0. 7-methyl-octanoyl-ACP:malonyl-[acyl-carrier-protein] C-acyltransferase (decarboxylating) (EC 2.3.1.0), encoded by ABI39465.1 and (ABI38598.1 or ABI39469.1).
- NADPH + H+ + 9-methyl-3-oxo-decanoyl-ACP → NADP + 9-methyl-3-hydroxy-decanoyl-ACP in the cytosol_0. 9-methyl-3-oxo-decanoyl-ACP:NADP+ oxidoreductase (EC 1.1.1.0), encoded by unknown gene.
- 9-methyl-3-hydroxy-decanoyl-ACP → 9-methyl-trans-dec-2-enoyl-ACP + H2O in the cytosol_0. 9-methyl-3-hydroxy-decanoyl-ACP hydro-lyase (EC 4.2.1.0), encoded by unknown gene.
- NADH + H+ + 9-methyl-trans-dec-2-enoyl-ACP → 9-methyl-decanoyl-ACP + NAD in the cytosol_0. 9-methyl-trans-dec-2-enoyl-ACP:NAD+ oxidoreductase (A-specific) (EC 1.3.1.0), encoded by unknown gene.
- Malonyl-acyl-carrierprotein- + 9-methyl-decanoyl-ACP → CO2 + ACP + 11-methyl-3-oxo-dodecanoyl-ACP in the cytosol_0. 9-methyl-decanoyl-ACP:malonyl-[acyl-carrier-protein] C-acyltransferase (decarboxylating) (EC 2.3.1.0), encoded by (ABI39469.1 or ABI38598.1) and ABI39465.1.
- 11-methyl-3-oxo-dodecanoyl-ACP + H+ + NADPH → NADP + 11-methyl-3-hydroxy-dodecanoyl-ACP in the cytosol_0. 11-methyl-3-oxo-dodecanoyl-ACP:NADP+ oxidoreductase (EC 1.1.1.0), encoded by unknown gene.
- 11-methyl-3-hydroxy-dodecanoyl-ACP → H2O + 11-methyl-trans-dodec-2-enoyl-ACP in the cytosol_0. 11-methyl-3-hydroxy-dodecanoyl-ACP hydro-lyase (EC 4.2.1.0), encoded by unknown gene.
- H+ + NADPH + 11-methyl-trans-dodec-2-enoyl-ACP → NADP + 11-methyl-dodecanoyl-ACP in the cytosol_0. 11-methyl-trans-dodec-2-enoyl-ACP:NADP+ oxidoreductase (A-specific) (EC 1.3.1.0), encoded by unknown gene.
- Malonyl-acyl-carrierprotein- + 11-methyl-dodecanoyl-ACP → CO2 + ACP + 13-methyl-3-oxo-tetra-decanoyl-ACP in the cytosol_0. 11-methyl-dodecanoyl-ACP:malonyl-[acyl-carrier-protein] C-acyltransferase (decarboxylating) (EC 2.3.1.0), encoded by (ABI38598.1 or ABI39469.1) and ABI39465.1.
- H+ + 13-methyl-3-oxo-tetra-decanoyl-ACP + NADPH → 13-methyl-3-hydroxy-tetra-decanoyl-ACP + NADP in the cytosol_0. 13-methyl-3-oxo-tetra-decanoyl-ACP:NADP+ oxidoreductase (EC 1.1.1.0), encoded by unknown gene.
- 13-methyl-3-hydroxy-tetra-decanoyl-ACP → H2O + 13-methyl-trans-tetra-dec-2-enoyl-ACP in the cytosol_0. 13-methyl-3-hydroxy-tetra-decanoyl-ACP hydro-lyase (EC 4.2.1.0), encoded by unknown gene.
- 13-methyl-trans-tetra-dec-2-enoyl-ACP + NADPH + H+ → NADP + 13-methyl-tetra-decanoyl-ACP in the cytosol_0. 13-methyl-trans-tetra-dec-2-enoyl-ACP:NADP+ oxidoreductase (A-specific) (EC 1.3.1.0), encoded by unknown gene.
- Malonyl-acyl-carrierprotein- + 13-methyl-tetra-decanoyl-ACP → CO2 + ACP + 15-methyl-3-oxo-hexa-decanoyl-ACP in the cytosol_0. 13-methyl-tetra-decanoyl-ACP:malonyl-[acyl-carrier-protein] C-acyltransferase (decarboxylating) (EC 2.3.1.0), encoded by ABI39465.1 and (ABI39469.1 or ABI38598.1).
- 15-methyl-3-oxo-hexa-decanoyl-ACP + NADPH + H+ → NADP + 15-methyl-3-hydroxy-hexa-decanoyl-ACP in the cytosol_0. 15-methyl-3-oxo-hexa-decanoyl-ACP:NADP+ oxidoreductase (EC 1.1.1.0), encoded by unknown gene.
- 15-methyl-3-hydroxy-hexa-decanoyl-ACP → H2O + 15-methyl-trans-hexa-dec-2-enoyl-ACP in the cytosol_0. 15-methyl-3-hydroxy-hexa-decanoyl-ACP hydro-lyase (EC 4.2.1.0), encoded by unknown gene.
- NADH + H+ + 15-methyl-trans-hexa-dec-2-enoyl-ACP → 15-methyl-hexa-decanoyl-ACP + NAD in the cytosol_0. 15-methyl-trans-hexa-dec-2-enoyl-ACP:NAD+ oxidoreductase (A-specific) (EC 1.3.1.0), encoded by unknown gene.
- Malonyl-acyl-carrierprotein- + 6-methyl-octanoyl-ACP → CO2 + ACP + 8-methyl-3-oxo-decanoyl-ACP in the cytosol_0. 6-methyl-octanoyl-ACP:malonyl-[acyl-carrier-protein] C-acyltransferase (decarboxylating) (EC 2.3.1.0), encoded by ABI39465.1 and (ABI39469.1 or ABI38598.1).
- 8-methyl-3-oxo-decanoyl-ACP + NADPH + H+ → NADP + 8-methyl-3-hydroxy-decanoyl-ACP in the cytosol_0. 8-methyl-3-oxo-decanoyl-ACP:NADP+ oxidoreductase (EC 1.1.1.0), encoded by unknown gene.
- 8-methyl-3-hydroxy-decanoyl-ACP → H2O + 8-methyl-trans-dec-2-enoyl-ACP in the cytosol_0. 8-methyl-3-hydroxy-decanoyl-ACP hydro-lyase (EC 4.2.1.0), encoded by unknown gene.
- 8-methyl-trans-dec-2-enoyl-ACP + H+ + NADH → NAD + 8-methyl-decanoyl-ACP in the cytosol_0. 8-methyl-trans-dec-2-enoyl-ACP:NAD+ oxidoreductase (A-specific) (EC 1.3.1.0), encoded by unknown gene.
- Malonyl-acyl-carrierprotein- + 8-methyl-decanoyl-ACP → CO2 + ACP + 10-methyl-3-oxo-dodecanoyl-ACP in the cytosol_0. 8-methyl-decanoyl-ACP:malonyl-[acyl-carrier-protein] C-acyltransferase (decarboxylating) (EC 2.3.1.0), encoded by (ABI38598.1 or ABI39469.1) and ABI39465.1.
- H+ + NADPH + 10-methyl-3-oxo-dodecanoyl-ACP → 10-methyl-3-hydroxy-dodecanoyl-ACP + NADP in the cytosol_0. 10-methyl-3-oxo-dodecanoyl-ACP:NADP+ oxidoreductase (EC 1.1.1.0), encoded by unknown gene.
- 10-methyl-3-hydroxy-dodecanoyl-ACP → H2O + 10-methyl-trans-dodec-2-enoyl-ACP in the cytosol_0. 10-methyl-3-hydroxy-dodecanoyl-ACP hydro-lyase (EC 4.2.1.0), encoded by unknown gene.
- NADPH + H+ + 10-methyl-trans-dodec-2-enoyl-ACP → 10-methyl-dodecanoyl-ACP + NADP in the cytosol_0. 10-methyl-trans-dodec-2-enoyl-ACP:NADP+ oxidoreductase (A-specific) (EC 1.3.1.0), encoded by unknown gene.
- Malonyl-acyl-carrierprotein- + 10-methyl-dodecanoyl-ACP → CO2 + ACP + 12-methyl-3-oxo-tetra-decanoyl-ACP in the cytosol_0. 10-methyl-dodecanoyl-ACP:malonyl-[acyl-carrier-protein] C-acyltransferase (decarboxylating) (EC 2.3.1.0), encoded by (ABI38598.1 or ABI39469.1) and ABI39465.1.
- NADPH + H+ + 12-methyl-3-oxo-tetra-decanoyl-ACP → NADP + 12-methyl-3-hydroxy-tetra-decanoyl-ACP in the cytosol_0. 12-methyl-3-oxo-tetra-decanoyl-ACP:NADP+ oxidoreductase (EC 1.1.1.0), encoded by unknown gene.
- 12-methyl-3-hydroxy-tetra-decanoyl-ACP → 12-methyl-trans-tetra-dec-2-enoyl-ACP + H2O in the cytosol_0. 12-methyl-3-hydroxy-tetra-decanoyl-ACP hydro-lyase (EC 4.2.1.0), encoded by unknown gene.
- 12-methyl-trans-tetra-dec-2-enoyl-ACP + H+ + NADH → 12-methyl-tetra-decanoyl-ACP + NAD in the cytosol_0. 12-methyl-trans-tetra-dec-2-enoyl-ACP:NAD+ oxidoreductase (A-specific) (EC 1.3.1.0), encoded by unknown gene.
- Malonyl-acyl-carrierprotein- + 12-methyl-tetra-decanoyl-ACP → CO2 + ACP + 14-methyl-3-oxo-hexa-decanoyl-ACP in the cytosol_0. 12-methyl-tetra-decanoyl-ACP:malonyl-[acyl-carrier-protein] C-acyltransferase (decarboxylating) (EC 2.3.1.0), encoded by ABI39465.1 and (ABI38598.1 or ABI39469.1).
- 14-methyl-3-oxo-hexa-decanoyl-ACP + H+ + NADPH → 14-methyl-3-hydroxy-hexa-decanoyl-ACP + NADP in the cytosol_0. 14-methyl-3-oxo-hexa-decanoyl-ACP:NADP+ oxidoreductase (EC 1.1.1.0), encoded by unknown gene.
- 14-methyl-3-hydroxy-hexa-decanoyl-ACP → H2O + 14-methyl-trans-hexa-dec-2-enoyl-ACP in the cytosol_0. 14-methyl-3-hydroxy-hexa-decanoyl-ACP hydro-lyase (EC 4.2.1.0), encoded by unknown gene.
- NADH + H+ + 14-methyl-trans-hexa-dec-2-enoyl-ACP → NAD + 14-methyl-hexa-decanoyl-ACP in the cytosol_0. 14-methyl-trans-hexa-dec-2-enoyl-ACP:NAD+ oxidoreductase (A-specific) (EC 1.3.1.0), encoded by unknown gene.
- Malonyl-acyl-carrierprotein- + 4-methyl-pentanoyl-ACP → CO2 + ACP + 6-methyl-3-oxo-heptanoyl-ACP in the cytosol_0. 4-methyl-pentanoyl-ACP:malonyl-[acyl-carrier-protein] C-acyltransferase (decarboxylating) (EC 2.3.1.0), encoded by ABI39465.1 and (ABI39469.1 or ABI38598.1).
- Malonyl-acyl-carrierprotein- + 6-methyl-heptanoyl-ACP → CO2 + ACP + 8-methyl-3-oxo-nonanoyl-ACP in the cytosol_0. 6-methyl-heptanoyl-ACP:malonyl-[acyl-carrier-protein] C-acyltransferase (decarboxylating) (EC 2.3.1.0), encoded by (ABI39469.1 or ABI38598.1) and ABI39465.1.